1D-myo-inositol hexakisphosphate biosynthesis IV (Dictyostelium) in Phenylobacterium zucineum
Subsystem of Phenylobacterium-zucineum (paromita98/RECONSTRUCTION-OF-GENOME-SCALE-METABOLIC-MODEL), a genome-scale metabolic model of Phenylobacterium zucineum. It holds 4 reactions and 1 gene.

1. 1D-myo-inositol-3-phosphate lyase (isomerizing), EC 5.5.1.4
   D-glucose-6-phosphate ⇌ Inositol 3-phosphate  (cytosol)
   Genes: NC_011144_1_2343331_2344407
   KEGG R07324; MetaNetX MNXR101575

2. 1D-myo-inositol-3-phosphate lyase (isomerizing), EC 5.5.1.4
   6-O-phosphonato-alpha-D-glucopyranose ⇌ Inositol 3-phosphate  (cytosol)
   Genes: NC_011144_1_2343331_2344407

3. 1D-myo-inositol-3-phosphate lyase (isomerizing), EC 5.5.1.4
   beta-D-Glucose 6-phosphate ⇌ Inositol 3-phosphate  (cytosol)
   Genes: NC_011144_1_2343331_2344407

4. myo-Inositol Synthesis, EC 5.5.1.4
   H2O + D-glucose-6-phosphate → Phosphate + L-Inositol  (cytosol)
   Genes: NC_011144_1_2343331_2344407